A KEGG organism pathway
Organism: Haemophilus influenzae Rd KW20 (serotype d) (Prokaryotes > Bacteria > other Gammaproteobacteria > Haemophilus)
Genes are placed on KEGG's reference pathway by orthology. The organism may not use every step.

## Reactions
  N-Acetylneuraminate <=> CMP-N-acetylneuraminate. CTP + N-Acetylneuraminate <=> Diphosphate + CMP-N-acetylneuraminate (R01117, EC 2.7.7.43). Catalysed by N-acylneuraminate cytidylyltransferase: HI_1279.
  dTDP-glucose => dTDP-4-oxo-6-deoxy-D-glucose. dTDP-glucose <=> dTDP-4-oxo-6-deoxy-D-glucose + H2O (R06513, EC 4.2.1.46). Catalysed by dTDP-glucose 4,6-dehydratase: HI_0873.
  N-Glycoloyl-neuraminate <=> CMP-N-glycoloylneuraminate. CTP + N-Glycoloyl-neuraminate <=> Diphosphate + CMP-N-glycoloylneuraminate (R04215, EC 2.7.7.43). Catalysed by N-acylneuraminate cytidylyltransferase: HI_1279.
  D-Glucose 1-phosphate <=> UDP-glucose. UTP + D-Glucose 1-phosphate <=> Diphosphate + UDP-glucose (R00289, EC 2.7.7.9). Catalysed by UTP--glucose-1-phosphate uridylyltransferase: HI_0812.
  N-Acetyl-alpha-D-glucosamine 1-phosphate => UDP-N-acetyl-alpha-D-glucosamine. UTP + N-Acetyl-alpha-D-glucosamine 1-phosphate <=> Diphosphate + UDP-N-acetyl-alpha-D-glucosamine (R00416, EC 2.7.7.23). Catalysed by bifunctional UDP-N-acetylglucosamine pyrophosphorylase / glucosamine-1-phosphate N-acetyltransferase: HI_0642.

## Other genes on the map
  HI_0351: UDP-glucose 4-epimerase (galE) [K01784; EC 5.1.3.2]
  HI_0740: phosphomannomutase (yhxB) [K01840; EC 5.4.2.8]

The pathway described above: O-Antigen nucleotide sugar biosynthesis - Haemophilus influenzae Rd KW20 (serotype d)
KEGG pathway hin00541
Class: Metabolism > Glycan biosynthesis and metabolism

## Modules complete in this genome
  CMP-KDO biosynthesis, ribulose-5P => CMP-KDO (M00063)
  ADP-LDmanHep biosynthesis, sedoheptulose-7P => ADP-LDmanHep (M00064)
